Cardiolipin Biosynthesis CL(i-16:0/a-17:0/i-17:0/21:0) (PW375083)

Organism: Homo sapiens
Category: Metabolic

Description:
Cardiolipin (CL) is an important component of the inner mitochondrial membrane where it constitutes about 20% of the total lipid composition. It is essential for the optimal function of numerous enzymes that are involved in mitochondrial energy metabolism (Wikipedia). Cardiolipin biosynthesis occurs mainly in the mitochondria, but there also exists an alternative synthesis route for CDP-diacylglycerol that takes place in the endoplasmic reticulum. This second route may supplement this pathway. All membrane-localized enzymes are coloured dark green in the image. First, dihydroxyacetone phosphate (or glycerone phosphate) from glycolysis is used by the cytosolic enzyme glycerol-3-phosphate dehydrogenase [NAD(+)] to synthesize sn-glycerol 3-phosphate. Second, the mitochondrial outer membrane enzyme glycerol-3-phosphate acyltransferase esterifies an acyl-group to the sn-1 position of sn-glycerol 3-phosphate to form 1-acyl-sn-glycerol 3-phosphate (lysophosphatidic acid or LPA). Third, the enzyme 1-acyl-sn-glycerol-3-phosphate acyltransferase converts LPA into phosphatidic acid (PA or 1,2-diacyl-sn-glycerol 3-phosphate) by esterifying an acyl-group to the sn-2 position of the glycerol backbone. PA is then transferred to the inner mitochondrial membrane to continue cardiolipin synthesis. Fourth, magnesium-dependent phosphatidate cytidylyltransferase catalyzes the conversion of PA into CDP-diacylglycerol. Fifth, CDP-diacylglycerol--glycerol-3-phosphate 3-phosphatidyltransferase synthesizes phosphatidylglycerophosphate (PGP). Sixth, phosphatidylglycerophosphatase and protein-tyrosine phosphatase dephosphorylates PGP to form phosphatidylglycerol (PG). Last, cardiolipin synthase catalyzes the synthesis of cardiolipin by transferring a phosphatidyl group from a second CDP-diacylglycerol to PG. It requires a divalent metal cation cofactor.

Reactions among these elements:
1. Dihydroxyacetone phosphate + NADH => Glycerol 3-phosphate + NAD; enzyme: Glycerol-3-phosphate dehydrogenase [NAD(+)], cytoplasmic (GPD1)

Proteins:
Glycerol-3-phosphate dehydrogenase [NAD(+)], cytoplasmic (GPD1, P21695); 1-Acyl-sn-glycerol-3-phosphate acyltransferase epsilon (AGPAT5, Q9NUQ2); Phosphatidate cytidylyltransferase 2 (CDS2, O95674); CDP-diacylglycerol--glycerol-3-phosphate 3-phosphatidyltransferase, mitochondrial (PGS1, Q32NB8); Phosphatidylglycerophosphatase and protein-tyrosine phosphatase 1 (PTPMT1, Q8WUK0); Cardiolipin synthase (CRLS1, Q9UJA2); Glycerol-3-phosphate acyltransferase

Genes in the diagram:
GPAM

Metabolites:
Anteisoheptadecanoyl-CoA; CDP-DG(i-16:0/a-17:0); Coenzyme A; Cytidine monophosphate; Cytidine triphosphate; Dihydroxyacetone phosphate; Glycerol 3-phosphate; Hydrogen Ion; Isohexadecanoyl-CoA; NAD; NADH; PG(16:0/16:0); Phosphate; Pyrophosphate; Water

References:
PMID 16678169, PMID 21173190, PMID 22409430, PMID 16460752